Methylglyoxal Metabolism in Achromobacter xylosoxidans
Subsystem of Achromobacter xylosoxidans GCA_001559195.2 (cristalzucsd/Achromobacter_xylosoxidans), a genome-scale metabolic model of Achromobacter xylosoxidans. It holds 6 reactions and 8 genes.
The model file names no subsystems; reactions are grouped by the subsystem or pathway that their identifiers have in BiGG, VMH, KEGG or MetaCyc, so a group may be only a fragment of its pathway.

1. Methylglyoxal synthase (MGSA), EC 4.2.3.3
   Dihydroxyacetone phosphate → Phosphate + Methylglyoxal  (cytoplasm)
   Genes: G_AUZ18425__46__1 [AUZ18425.1]

2. Lactoylglutathione lyase (LGTHL), EC 4.4.1.5
   Reduced glutathione + Methylglyoxal → (R)-S-Lactoylglutathione  (cytoplasm)
   Genes: G_AMH06045__46__1 [AMH06045.1]

3. Hydroxyacylglutathione hydrolase (GLYOX), EC 3.1.2.6
   (R)-S-Lactoylglutathione + H2O → H+ + Reduced glutathione + D-Lactate  (cytoplasm)
   Genes: G_AMH05960__46__1 [AMH05960.1]

4. Aldose reductase (methylglyoxal) (ALR2), EC 1.1.1.-
   H+ + Methylglyoxal + NADPH → NADP+ + Acetol cytosol  (cytoplasm)
   Genes: G_AMH05004__46__1 [AMH05004.1] or G_AMH06709__46__1 [AMH06709.1] or G_AUZ18723__46__1 [AUZ18723.1]

5. Aldose reductase (methylglyoxal) (nadh) (ALR2x)
   H+ + Methylglyoxal + NADH → NAD+ + Acetol cytosol  (cytoplasm)
   Genes: G_AUZ18782__46__1 [AUZ18782.1]

6. D-Lactaldehyde:NAD+ 1-oxidoreductase (LALDO2x), EC 1.1.1.79, 1.1.1.78
   H+ + Methylglyoxal + NADH → NAD+ + D-Lactaldehyde  (cytoplasm)
   Genes: G_AMH04529__46__1 [AMH04529.1]

Genes: G_AMH06045__46__1, G_AMH05960__46__1, G_AMH05004__46__1, G_AMH06709__46__1, G_AUZ18723__46__1, G_AUZ18782__46__1, G_AMH04529__46__1, G_AUZ18425__46__1